One subsystem of 16bestgem Phaeodactylum tricornutum, a genome-scale metabolic model of Phaeodactylum tricornutum: 3 reactions and 7 genes.

reaction | equation | compartment | EC | gene rule | PMID
S-Adenosyl-L-methionine:3,4-dihydroxy-trans-cinnamate | trans-caffeate + S-adenosyl-L-methionine -> H+ + ferulate + S-adenosyl-L-homocysteine | cytosol | - | PHATRDRAFT_43731 | -
3,4-Dihydroxy-trans-cinnamate:CoA ligase (AMP-forming) | trans-caffeate + CoA + ATP -> (E)-caffeoyl-CoA + AMP + diphosphate | cytosol | - | (PHATRDRAFT_38893) or (PHATRDRAFT_9896) | -
Feruloyl-CoA:tyramine N-(hydroxycinnamoyl)transferase | feruloyl-CoA + tyramine <-> H+ + N-feruloyltyramine + CoA | cytosol | - | PHATRDRAFT_7649 and PHATRDRAFT_49336 and PHATRDRAFT_13208 and PHATRDRAFT_54721 | -

Genes: PHATRDRAFT_43731, PHATRDRAFT_38893, PHATRDRAFT_9896, PHATRDRAFT_7649, PHATRDRAFT_49336, PHATRDRAFT_13208, PHATRDRAFT_54721

Subsystem: suberin monomers biosynthesis